Model Exported from COBRA Toolbox (hongzhonglu/yeast_GEM_multi_omics_analysis), a genome-scale metabolic model of Saccharomyces cerevisiae S288C: subsystems with one or two reactions

Biotin metabolism
1. 8-amino-7-oxononanoate synthase
   H+ + L-alanine + pimeloyl-CoA → 8-amino-7-oxononanoate + CO2 + CoA  (cytoplasm)
   Note: model.S(601,77) curated (PR #222)
2. biotin-[acetyl-CoA-carboxylase] ligase
   ATP + biotin + H+ → biotinyl-5'-AMP + diphosphate  (cytoplasm)
   Genes: BPL1 [YDL141W]

Carnitine metabolism
1. carnitine O-acetyltransferase
   (R)-carnitine + acetyl-CoA → CoA + O-acetylcarnitine  (cytoplasm)
   Genes: CAT2 [YML042W]
2. carnitine O-acetyltransferase
   CoA + O-acetylcarnitine → (R)-carnitine + acetyl-CoA  (cytoplasm)
   Genes: CAT2 [YML042W]

Glycosylphosphatidylinositol (gpi)-anchor biosynthesis
1. GPI-anchor assembly, step 2
   6-(N-acetyl-alpha-D-glucosaminyl)-1-phosphatidyl-1D-myo-inositol + H2O ⇌ 6-(alpha-D-glucosaminyl)-1-phosphatidyl-1D-myo-inositol + acetate + H+  (cytoplasm)
   Genes: GPI12 [YMR281W]
   Note: alternative MetaNetX ID MNXR95258 (PR #220) | KEGG ID curated (PR #220)
2. GPI mannosyltransferase 4 (EC 2.4.1.-) (GPI mannosyltransferase IV) (GPI-MT-IV)
   dolichyl D-mannosyl phosphate + G00149 ⇌ dolichyl phosphate + H+ + G00140  (cytoplasm)
   Genes: SMP3 [YOR149C]
   Note: added after new annotation (PR #142)

Sphingolipid metabolism
1. sphingolipid long chain base kinase (phytosphingosine)
   ATP + phytosphingosine → ADP + H+ + phytosphingosine 1-phosphate  (cytoplasm)
   Genes: LCB5 [YLR260W] or LCB4 [YOR171C]
2. sphingolipid long chain base kinase (sphinganine)
   ATP + sphinganine → ADP + H+ + sphinganine 1-phosphate  (cytoplasm)
   Genes: LCB5 [YLR260W] or LCB4 [YOR171C]

C5-branched dibasic acid metabolism
1. spontaneous cis-aconitate(3-) to trans-aconitate
   cis-aconitate ⇌ trans-aconitate  (cytoplasm)
2. spontaneous cis-aconitate(3-) to trans-aconitate
   cis-aconitate ⇌ trans-aconitate  (cytoplasm)

Propanoate metabolism
1. methylglyoxal synthase
   dihydroxyacetone phosphate → methylglyoxal + phosphate  (cytoplasm)

Superoxide metabolism
1. superoxide:superoxide oxidoreductase
   2 H+ + 2 superoxide → hydrogen peroxide + oxygen  (cytoplasm)
   Genes: SOD2 [YHR008C]
   Note: added after new annotation (PR #142) | rxnDirection curated (PR #227)
2. superoxide:superoxide oxidoreductase
   2 H+ + 2 superoxide → hydrogen peroxide + oxygen  (cytoplasm)
   Genes: SOD1 [YJR104C]
   Note: added after new annotation (PR #142) | rxnDirection curated (PR #227)

Transport [m, v]
1. Zinc transporter YKE4
   Zn(2+) (s_4026) ⇌ Zn(2+) (s_4027)  (cytoplasm)
   Genes: ZRC1 [YMR243C] or COT1 [YOR316C]
   Note: added after new annotation (PR #142)

Peptidyl-diphthamide biosynthetic process
1. diphthine:ammonia ligase (AMP-forming)
   ammonium + ATP + Peptide diphthine → AMP + diphosphate + H+ + Peptide diphthamide  (cytoplasm)
   Genes: DPH6 [YLR143W]
   Note: added after new annotation (PR #142)

Taurine and hypotaurine metabolism
1. alkaline phosphatase
   H2O + cysteamine S-phosphate → phosphate + cysteamine  (cytoplasm)
2. Cysteamine:oxygen oxidoreductase
   oxygen + cysteamine → H+ + hypotaurine  (cytoplasm)